phytol degradation in Isoalcanivorax pacificus
Subsystem of Alcanivorax-pacificus (paromita98/RECONSTRUCTION-OF-GENOME-SCALE-METABOLIC-MODEL), a genome-scale metabolic model of Isoalcanivorax pacificus. It holds 80 reactions and 11 genes.

- H2O + NADP + 2,5-Dioxopentanoate <=> 2 H+ + 2-Oxoglutarate + NADPH in the cytosol. 2,5-dioxopentanoate:NADP+ 5-oxidoreductase (EC 1.2.1.3, 1.1.1.70), encoded by NZ_CP004387_1_122227_120842 or NZ_CP004387_1_1313440_1312046 or NZ_CP004387_1_1556292_1557737 or NZ_CP004387_1_1605592_1607118 or NZ_CP004387_1_2084304_2082997 or NZ_CP004387_1_2840648_2839215 or NZ_CP004387_1_773321_771885.
- NAD + Ethanol <=> H+ + NADH + Acetaldehyde in the cytosol. Ethanol:NAD+ oxidoreductase (EC 1.1.1.1), no gene assigned.
- H2O + NAD + Acetaldehyde => 2 H+ + NADH + Acetate in the cytosol. Acetaldehyde:NAD+ oxidoreductase (EC 1.2.1.5), encoded by NZ_CP004387_1_122227_120842 or NZ_CP004387_1_1313440_1312046 or NZ_CP004387_1_1556280_1557737 or NZ_CP004387_1_1605592_1607118 or NZ_CP004387_1_2084304_2082997 or NZ_CP004387_1_773321_771885.
- 2 H+ + NADH + beta-Alanine <=> H2O + NAD + 3-Aminopropanal in the cytosol. 3-aminopropanal:NAD+ oxidoreductase (EC 1.2.1.5), encoded by NZ_CP004387_1_122227_120842 or NZ_CP004387_1_1313440_1312046 or NZ_CP004387_1_1556280_1557737 or NZ_CP004387_1_1605592_1607118 or NZ_CP004387_1_2084304_2082997 or NZ_CP004387_1_773321_771885.
- NAD + Glycerol <=> H+ + NADH + D-Glyceraldehyde in the cytosol. Glycerol:NAD+ oxidoreductase (EC 1.1.1.1), no gene assigned.
- H2O + NAD + D-Glyceraldehyde => 2 H+ + NADH + Glycerate in the cytosol. D-Glyceraldehyde:NAD+ oxidoreductase (EC 1.2.1.3, 1.1.1.70), encoded by NZ_CP004387_1_122227_120842 or NZ_CP004387_1_1313440_1312046 or NZ_CP004387_1_1556292_1557737 or NZ_CP004387_1_1605592_1607118 or NZ_CP004387_1_2084304_2082997 or NZ_CP004387_1_773321_771885.
- ATP + CoA + Butyrate => PPi + H+ + AMP + Butyryl-CoA in the cytosol. Butanoate:CoA ligase (AMP-forming) (EC 6.2.1.3), no gene assigned.
- H+ + NADPH + (2E)-Hexadecenoyl-CoA => NADP + Palmitoyl-CoA in the cytosol. hexadecanoyl-CoA:NADP+ trans-2-oxidoreductase (EC 1.3.1.38), encoded by NZ_CP004387_1_1494239_1495354 or NZ_CP004387_1_2285485_2286348.
- ATP + CoA + Palmitate => PPi + H+ + AMP + Palmitoyl-CoA in the cytosol. Palmitate:CoA ligase (AMP-forming) (EC 6.2.1.3), no gene assigned.
- H2O + NADP + 4-Aminobutanal => 2 H+ + NADPH + GABA in the cytosol. 4-Aminobutyraldehyde:NAD+ oxidoreductase (EC 1.2.1.3, 1.1.1.70), encoded by NZ_CP004387_1_122227_120842 or NZ_CP004387_1_1313440_1312046 or NZ_CP004387_1_1556292_1557737 or NZ_CP004387_1_1605592_1607118 or NZ_CP004387_1_2084304_2082997 or NZ_CP004387_1_773321_771885.
- NAD + Retinol <=> H+ + Retinal + NADH in the cytosol. Retinol:NAD+ oxidoreductase (EC 1.1.1.1), no gene assigned.
- H+ + NADH + Propanal <=> NAD + Optal in the cytosol. Propane-1,3-diol:NAD+ 1-oxidoreductase (EC 1.1.1.1), no gene assigned.
- H2O + NAD + 4-Aminobutanal => 2 H+ + NADH + GABA in the cytosol. 4-aminobutanal:NAD+ 1-oxidoreductase (EC 1.2.1.3, 1.1.1.70), encoded by NZ_CP004387_1_122227_120842 or NZ_CP004387_1_1313440_1312046 or NZ_CP004387_1_1556292_1557737 or NZ_CP004387_1_1605592_1607118 or NZ_CP004387_1_2084304_2082997 or NZ_CP004387_1_773321_771885.
- NAD + 2-phenylethanol <=> H+ + NADH + alpha-Tolualdehyde in the cytosol. Phenylethylalcohol:NAD+ oxidoreductase (EC 1.1.1.1), no gene assigned.
- H2O + NAD + Indoleacetaldehyde <=> 2 H+ + NADH + Indoleacetate in the cytosol. Indole-3-acetaldehyde:NAD+ oxidoreductase (EC 1.2.1.3, 1.1.1.70), encoded by NZ_CP004387_1_122227_120842 or NZ_CP004387_1_1313440_1312046 or NZ_CP004387_1_1556292_1557737 or NZ_CP004387_1_1605592_1607118 or NZ_CP004387_1_2084304_2082997 or NZ_CP004387_1_773321_771885.
- H2O + NAD + 2-Propyn-1-al <=> 2 H+ + NADH + Propynoate in the cytosol. 2-Propyn-1-al:NAD+ oxidoreductase (EC 1.2.1.3, 1.1.1.70), encoded by NZ_CP004387_1_122227_120842 or NZ_CP004387_1_1313440_1312046 or NZ_CP004387_1_1556292_1557737 or NZ_CP004387_1_1605592_1607118 or NZ_CP004387_1_2084304_2082997 or NZ_CP004387_1_773321_771885.
- 2 H2O + NAD + Glucurone => 3 H+ + NADH + D-Glucarate in the cytosol. D-Glucuronolactone:NAD+ oxidoreductase (EC 1.2.1.3, 1.1.1.70), encoded by NZ_CP004387_1_122227_120842 or NZ_CP004387_1_1313440_1312046 or NZ_CP004387_1_1556292_1557737 or NZ_CP004387_1_1605592_1607118 or NZ_CP004387_1_2084304_2082997 or NZ_CP004387_1_773321_771885.
- H2O + NAD + 4-Trimethylammoniobutanal <=> 2 H+ + NADH + gamma-butyrobetaine in the cytosol. 4-Trimethylammoniobutanal:NAD+ 1-oxidoreductase (EC 1.2.1.47), encoded by NZ_CP004387_1_122227_120842 or NZ_CP004387_1_1313383_1312028 or NZ_CP004387_1_1556292_1557737 or NZ_CP004387_1_1605592_1607118 or NZ_CP004387_1_2084304_2082997 or NZ_CP004387_1_2840648_2839215 or NZ_CP004387_1_773321_771885.
- H2O + NAD + Protocatechuatealdehyde <=> 2 H+ + NADH + Homoprotocatechuate in the cytosol. 3,4-Dihydroxyphenylacetaldehyde:NAD+ oxidoreductase (EC 1.2.1.5), encoded by NZ_CP004387_1_122227_120842 or NZ_CP004387_1_1313440_1312046 or NZ_CP004387_1_1556280_1557737 or NZ_CP004387_1_1605592_1607118 or NZ_CP004387_1_2084304_2082997 or NZ_CP004387_1_773321_771885.
- H+ + NADPH + (2E)-Octenoyl-CoA => NADP + Octanoyl-CoA in the cytosol. trans-Oct-2-enoyl-CoA reductase (EC 1.3.1.38), encoded by NZ_CP004387_1_1494239_1495354 or NZ_CP004387_1_2285485_2286348.
- H+ + NADPH + (2E)-Dodecenoyl-CoA => NADP + Lauroyl-CoA in the cytosol. trans-Dodec-2-enoyl-CoA reductase (EC 1.3.1.38), encoded by NZ_CP004387_1_1494239_1495354 or NZ_CP004387_1_2285485_2286348.
- H2O + NAD + 3-Oxo-2-methylpropanoate <=> 2 H+ + NADH + Methylmalonate in the cytosol. (S)-Methylmalonate semialdehyde:NAD+ oxidoreductase (EC 1.2.1.3, 1.1.1.70), encoded by NZ_CP004387_1_122227_120842 or NZ_CP004387_1_1313440_1312046 or NZ_CP004387_1_1556292_1557737 or NZ_CP004387_1_1605592_1607118 or NZ_CP004387_1_2084304_2082997 or NZ_CP004387_1_773321_771885.
- H+ + NADPH + (2E)-Tetradecenoyl-CoA => NADP + Myristoyl-CoA in the cytosol. trans-Tetradec-2-enoyl-CoA reductase (EC 1.3.1.38), encoded by NZ_CP004387_1_1494239_1495354 or NZ_CP004387_1_2285485_2286348.
- H2O + NAD + Imidazole acetaldehyde <=> 2 H+ + NADH + 4-Imidazoleacetate in the cytosol. Imidazole acetaldehyde:NAD+ oxidoreductase (EC 1.2.1.3, 1.1.1.70), encoded by NZ_CP004387_1_122227_120842 or NZ_CP004387_1_1313440_1312046 or NZ_CP004387_1_1556292_1557737 or NZ_CP004387_1_1605592_1607118 or NZ_CP004387_1_2084304_2082997 or NZ_CP004387_1_773321_771885.
- NAD + Tyrosol <=> H+ + NADH + 4-Hydroxyphenylacetaldehyde in the cytosol. 4-Hydroxyphenylethanol:NAD+ oxidoreductase (EC 1.1.1.1), no gene assigned.
- H+ + NADPH + (2E)-Decenoyl-CoA => NADP + Decanoyl-CoA in the cytosol. trans-Dec-2-enoyl-CoA reductase (EC 1.3.1.38), encoded by NZ_CP004387_1_1494239_1495354 or NZ_CP004387_1_2285485_2286348.
- NAD + 5beta-Cholestane-3alpha,7alpha,26-triol <=> H+ + NADH + 3alpha,7alpha-Dihydroxy-5beta-cholestan-26-al in the cytosol. rxn03282 (EC 1.1.1.1), no gene assigned.
- H2O + NAD + 3alpha,7alpha-Dihydroxy-5beta-cholestan-26-al <=> 2 H+ + NADH + 3alpha,7alpha-Dihydroxy-5beta-cholestanate in the cytosol. 3alpha,7alpha-Dihydroxy-5beta-cholestan-26-al:NAD+ oxidoreductase (EC 1.2.1.3, 1.1.1.70), encoded by NZ_CP004387_1_122227_120842 or NZ_CP004387_1_1313440_1312046 or NZ_CP004387_1_1556292_1557737 or NZ_CP004387_1_1605592_1607118 or NZ_CP004387_1_2084304_2082997 or NZ_CP004387_1_773321_771885.
- NAD + 3,4-Dihydroxyphenylethyleneglycol <=> H+ + NADH + 3,4-Dihydroxymandelaldehyde in the cytosol. 3,4-Dihydroxyphenylethyleneglycol:NAD+ oxidoreductase (EC 1.1.1.1), no gene assigned.
- H2O + NAD + 3,4-Dihydroxymandelaldehyde <=> 2 H+ + NADH + Dihydroxymandelic acid in the cytosol. 3,4-Dihydroxymandelaldehyde:NAD+ oxidoreductase (EC 1.2.1.5), encoded by NZ_CP004387_1_122227_120842 or NZ_CP004387_1_1313440_1312046 or NZ_CP004387_1_1556280_1557737 or NZ_CP004387_1_1605592_1607118 or NZ_CP004387_1_2084304_2082997 or NZ_CP004387_1_773321_771885.
- H2O + NAD + 3-Methoxy-4-hydroxyphenylglycolaldehyde <=> 2 H+ + NADH + Vanillylmandelic acid in the cytosol. 3-Methoxy-4-hydroxyphenylglycolaldehyde:NAD+ oxidoreductase (EC 1.2.1.5), encoded by NZ_CP004387_1_122227_120842 or NZ_CP004387_1_1313440_1312046 or NZ_CP004387_1_1556280_1557737 or NZ_CP004387_1_1605592_1607118 or NZ_CP004387_1_2084304_2082997 or NZ_CP004387_1_773321_771885.
- H2O + NAD + 5-Hydroxyindoleacetaldehyde <=> 2 H+ + NADH + 5-Hydroxyindoleacetate in the cytosol. 5-Hydroxyindoleacetaldehyde:NAD+ oxidoreductase (EC 1.2.1.3, 1.1.1.70), encoded by NZ_CP004387_1_122227_120842 or NZ_CP004387_1_1313440_1312046 or NZ_CP004387_1_1556292_1557737 or NZ_CP004387_1_1605592_1607118 or NZ_CP004387_1_2084304_2082997 or NZ_CP004387_1_773321_771885.
- H2O + NAD + N4-Acetylaminobutanal <=> 2 H+ + NADH + 4-Acetamidobutanoate in the cytosol. N4-Acetylaminobutanal:NAD+ oxidoreductase (EC 1.2.1.3, 1.1.1.70), encoded by NZ_CP004387_1_122227_120842 or NZ_CP004387_1_1313440_1312046 or NZ_CP004387_1_1556292_1557737 or NZ_CP004387_1_1605592_1607118 or NZ_CP004387_1_2084304_2082997 or NZ_CP004387_1_773321_771885.
- H2O + NAD + 2-Chloroethanal <=> 2 H+ + NADH + Chloroacetic acid in the cytosol. Chloroacetaldehyde:NAD+ oxidoreductase (EC 1.2.1.3, 1.1.1.70), encoded by NZ_CP004387_1_122227_120842 or NZ_CP004387_1_1313440_1312046 or NZ_CP004387_1_1556292_1557737 or NZ_CP004387_1_1605592_1607118 or NZ_CP004387_1_2084304_2082997 or NZ_CP004387_1_773321_771885.
- NAD + Isoamyl alcohol <=> H+ + NADH + 3-Methylbutanal in the cytosol. 3-Methylbutanol:NAD(P) oxidoreductase (EC 1.1.1.1), no gene assigned.
- H2O + NAD + Perillaldehyde <=> 2 H+ + NADH + Perillic acid in the cytosol. Aldehyde:NAD+ oxidoreductase (EC 1.2.1.3, 1.1.1.70), encoded by NZ_CP004387_1_122227_120842 or NZ_CP004387_1_1313440_1312046 or NZ_CP004387_1_1556292_1557737 or NZ_CP004387_1_1605592_1607118 or NZ_CP004387_1_2084304_2082997 or NZ_CP004387_1_773321_771885.
- NAD + 1-Naphthalenemethanol <=> H+ + NADH + 1-Naphthaldehyde in the cytosol. 1-hydroxymethylnaphthalene:NAD+ oxidoreductase (EC 1.1.1.1), no gene assigned.
- NAD + (2-Naphthyl)methanol <=> H+ + NADH + 2-Naphthaldehyde in the cytosol. (2-naphthyl)methanol:NAD+ oxidoreductase (EC 1.1.1.1), no gene assigned.
- H+ + NADPH + (2E)-Hexenoyl-CoA => NADP + Hexanoyl-CoA in the cytosol. trans-Hex-2-enoyl-CoA reductase (EC 1.3.1.38), encoded by NZ_CP004387_1_1494239_1495354 or NZ_CP004387_1_2285485_2286348.
- H+ + NADH + Chloral hydrate => H2O + NAD + Trichloroethanol in the cytosol. Trichloroethanol:NAD+ oxidoreductase (EC 1.1.1.1), no gene assigned.
- ATP + CoA + fa1 => PPi + AMP + fa1coa in the cytosol. FACOAL140(ISO) (EC 6.2.1.3), no gene assigned.
- ATP + CoA + fa4 => PPi + AMP + fa4coa in the cytosol. FACOAL150(anteiso) (EC 6.2.1.3), no gene assigned.
- ATP + CoA + fa3 => PPi + AMP + fa3coa in the cytosol. FACOAL150(ISO) (EC 6.2.1.3), no gene assigned.
- ATP + CoA + fa6 => PPi + AMP + fa6coa in the cytosol. FACOAL160(ISO) (EC 6.2.1.3), no gene assigned.
- ATP + CoA + fa12 => PPi + AMP + fa12coa in the cytosol. FACOAL170(anteiso) (EC 6.2.1.3), no gene assigned.
- ATP + CoA + fa11 => PPi + AMP + fa11coa in the cytosol. FACOAL170(ISO) (EC 6.2.1.3), no gene assigned.
- ATP + CoA + Myristic acid => PPi + H+ + AMP + Myristoyl-CoA in the cytosol. acyl-coenzyme A ligase (EC 6.2.1.3), no gene assigned.
- NADPH + (2E)-Octadecenoyl-CoA => NADP + strcoa in the cytosol. rxn07575 (EC 1.3.1.38), encoded by NZ_CP004387_1_2285485_2286348.
- ATP [cytosol] + CoA [cytosol] + H+ [extracellular space] + Decanoate [extracellular space] => PPi [cytosol] + 2 H+ [cytosol] + AMP [cytosol] + Decanoyl-CoA [cytosol]. fatty-acid-CoA ligase (decanoate transport via vectoral Co-A coupling) (EC 6.2.1.3), no gene assigned.
- ATP [cytosol] + CoA [cytosol] + H+ [extracellular space] + ddca [extracellular space] => PPi [cytosol] + 2 H+ [cytosol] + AMP [cytosol] + Lauroyl-CoA [cytosol]. fatty-acid-CoA ligase (dodecanoate transport via vectoral Co-A coupling) (EC 6.2.1.3), no gene assigned.
- ATP [cytosol] + CoA [cytosol] + H+ [extracellular space] + Myristic acid [extracellular space] => PPi [cytosol] + 2 H+ [cytosol] + AMP [cytosol] + Myristoyl-CoA [cytosol]. fatty-acid-CoA ligase (tetradecanoate transport via vectoral Co-A coupling) (EC 6.2.1.3), no gene assigned.
- ATP [cytosol] + CoA [cytosol] + H+ [extracellular space] + tetradecenoate [extracellular space] => PPi [cytosol] + H+ [cytosol] + AMP [cytosol] + Tetradecenoyl-CoA [cytosol]. fatty-acid-CoA ligase (tetradecenoate transport via vectoral Co-A coupling) (EC 6.2.1.3), no gene assigned.
- ATP [cytosol] + CoA [cytosol] + H+ [extracellular space] + Palmitate [extracellular space] => PPi [cytosol] + 2 H+ [cytosol] + AMP [cytosol] + Palmitoyl-CoA [cytosol]. fatty-acid-CoA ligase (hexadecanoate transport via vectoral Co-A coupling) (EC 6.2.1.3), no gene assigned.
- ATP [cytosol] + CoA [cytosol] + H+ [extracellular space] + hexadecenoate [extracellular space] => PPi [cytosol] + H+ [cytosol] + AMP [cytosol] + Hexadecenoyl-CoA [cytosol]. fatty-acid-CoA ligase (hexadecenoate transport via vectoral Co-A coupling) (EC 6.2.1.3), no gene assigned.
- ATP [cytosol] + CoA [cytosol] + H+ [extracellular space] + ocdca [extracellular space] => PPi [cytosol] + 2 H+ [cytosol] + AMP [cytosol] + strcoa [cytosol]. fatty-acid-CoA ligase (octadecanoate transport via vectoral Co-A coupling) (EC 6.2.1.3), no gene assigned.
- ATP [cytosol] + CoA [cytosol] + H+ [extracellular space] + octadecenoate [extracellular space] => PPi [cytosol] + H+ [cytosol] + AMP [cytosol] + Octadecenoyl-CoA [cytosol]. fatty-acid-CoA ligase (octadecenoate transport via vectoral Co-A coupling) (EC 6.2.1.3), no gene assigned.
- ATP [cytosol] + CoA [cytosol] + H+ [extracellular space] + Hexanoate [extracellular space] => PPi [cytosol] + 2 H+ [cytosol] + AMP [cytosol] + Hexanoyl-CoA [cytosol]. fatty-acid-CoA ligase (hexanoate transport via vectoral Co-A coupling) (EC 6.2.1.3), no gene assigned.
- ATP [cytosol] + CoA [cytosol] + H+ [extracellular space] + octanoate [extracellular space] => PPi [cytosol] + 2 H+ [cytosol] + AMP [cytosol] + Octanoyl-CoA [cytosol]. fatty-acid-CoA ligase (octanoate transport via vectoral Co-A coupling) (EC 6.2.1.3), no gene assigned.
- ATP + CoA + octadecynoate => PPi + AMP + Octadecynoyl-CoA in the cytosol. fatty-acid--CoA ligase (octadecynoate) (EC 6.2.1.3), no gene assigned.
- ATP + CoA + ocdca => PPi + H+ + AMP + strcoa in the cytosol. acyl-coenzyme A ligase (EC 6.2.1.3), no gene assigned.
- ATP + CoA + ddca => PPi + H+ + AMP + Lauroyl-CoA in the cytosol. acyl-coenzyme A ligase (EC 6.2.1.3), no gene assigned.
- ATP + CoA + Decanoate => PPi + H+ + AMP + Decanoyl-CoA in the cytosol. fatty-acid--CoA ligase (decanoate), peroxisomal (EC 6.2.1.3), no gene assigned.
- H2O + NAD + octanal <=> 2 H+ + NADH + octanoate in the cytosol. 1-octanal dehydrogenase (NAD+) (EC 1.2.1.3, 1.1.1.70), encoded by NZ_CP004387_1_122227_120842 or NZ_CP004387_1_1313440_1312046 or NZ_CP004387_1_1556292_1557737 or NZ_CP004387_1_1605592_1607118 or NZ_CP004387_1_2084304_2082997 or NZ_CP004387_1_773321_771885.
- ATP + CoA + octanoate => PPi + H+ + AMP + Octanoyl-CoA in the cytosol. octanoyl-CoA ligase (EC 6.2.1.3), no gene assigned.
- H2O + NAD + 1-Octanal <=> 2 H+ + NADH + octanoate in the cytosol. fatty aldehyde dehydrogenase (EC 1.2.1.3, 1.1.1.70), encoded by NZ_CP004387_1_122227_120842 or NZ_CP004387_1_1313440_1312046 or NZ_CP004387_1_1556292_1557737 or NZ_CP004387_1_1605592_1607118 or NZ_CP004387_1_2084304_2082997 or NZ_CP004387_1_773321_771885.
- ATP + CoA + Fatty acid (Iso-C16:1) <=> PPi + H+ + AMP + Iso-C16:1 CoA in the cytosol. fatty-acid--CoA ligase (Iso-C16:1) (EC 6.2.1.3), no gene assigned.
- ATP + CoA + Fatty acid (Anteiso-C17:1) <=> PPi + H+ + AMP + Anteiso-C17:1 CoA in the cytosol. fatty-acid--CoA ligase (anteiso-C17:1) (EC 6.2.1.3), no gene assigned.
- ATP + CoA + Fatty acid (Iso-C17:1) <=> PPi + H+ + AMP + Iso-C17:1 CoA in the cytosol. fatty-acid--CoA ligase (Iso-C17:1) (EC 6.2.1.3), no gene assigned.
- ATP + CoA + fa1 => PPi + AMP + Iso-C14:0 CoA in the cytosol. fatty-acid--CoA ligase (Iso-C14:0) (EC 6.2.1.3), no gene assigned.
- ATP + CoA + fa4 => PPi + AMP + Anteiso-C15:0 CoA in the cytosol. fatty-acid--CoA ligase (anteiso-C15:0) (EC 6.2.1.3), no gene assigned.
- ATP + CoA + fa3 => PPi + AMP + Iso-C15:0 CoA in the cytosol. fatty-acid--CoA ligase (Iso-C15:0) (EC 6.2.1.3), no gene assigned.
- ATP + CoA + fa6 => PPi + AMP + Iso-C16:0 CoA in the cytosol. fatty-acid--CoA ligase (Iso-C16:0) (EC 6.2.1.3), no gene assigned.
- ATP + CoA + fa11 => PPi + AMP + Iso-C17:0 CoA in the cytosol. fatty-acid--CoA ligase (Iso-C17:0) (EC 6.2.1.3), no gene assigned.
- H+ + NADH + Aldophosphamide <=> NAD + Alcophosphamide in the cytosol. alcophosphamide:NAD+ oxidoreductase (EC 1.1.1.1), no gene assigned.
- NAD + 2-Phenyl-1,3-propanediol monocarbamate <=> H+ + NADH + 3-Carbamoyl-2-phenylpropionaldehyde in the cytosol. 2-phenyl-1,3-propanediol monocarbamate:NAD+ oxidoreductase (EC 1.1.1.1), no gene assigned.
- NAD + 4-Hydroxy-5-phenyltetrahydro-1,3-oxazin-2-one <=> H+ + NADH + 5-Phenyl-1,3-oxazinane-2,4-dione in the cytosol. 4-hydroxy-5-phenyltetrahydro-1,3-oxazin-2-one:NAD+ oxidoreductase (EC 1.1.1.1), no gene assigned.
- ATP + CoA + Oleate => PPi + H+ + AMP + cis-octadec-9-enoyl-coa in the cytosol. acyl coa transferase (c18:1(c9)) (EC 6.2.1.3), no gene assigned.
- NAD + trans-3-Chloro-2-propene-1-ol <=> H+ + NADH + 3-Chloroallyl aldehyde in the cytosol. trans-3-Chloro-2-propene-1-ol:NAD+ oxidoreductase (EC 1.1.1.1), no gene assigned.
- NAD + cis-3-Chloro-2-propene-1-ol <=> H+ + NADH + cis-3-Chloroallyl aldehyde in the cytosol. cis-3-Chloro-2-propene-1-ol:NAD+ oxidoreductase (EC 1.1.1.1), no gene assigned.
- H2O + NAD + 3-Butyn-1-al <=> 2 H+ + NADH + 3-Butynoate in the cytosol. 3-Butyn-1-al:NAD+ oxidoreductase (EC 1.2.1.3, 1.1.1.70), encoded by NZ_CP004387_1_122227_120842 or NZ_CP004387_1_1313440_1312046 or NZ_CP004387_1_1556292_1557737 or NZ_CP004387_1_1605592_1607118 or NZ_CP004387_1_2084304_2082997 or NZ_CP004387_1_773321_771885.

Genes: NZ_CP004387_1_122227_120842, NZ_CP004387_1_1313440_1312046, NZ_CP004387_1_1556292_1557737, NZ_CP004387_1_1605592_1607118, NZ_CP004387_1_2084304_2082997, NZ_CP004387_1_2840648_2839215, NZ_CP004387_1_773321_771885, NZ_CP004387_1_1556280_1557737, NZ_CP004387_1_1494239_1495354, NZ_CP004387_1_2285485_2286348, NZ_CP004387_1_1313383_1312028